One subsystem of AGORA2 Bacillus thuringiensis serovar huazhongensis BGSC 4BD1, a genome-scale metabolic model of Bacillus thuringiensis serovar huazhongensis BGSC 4BD1, version 2.01: 8 reactions and 8 genes.

reaction | equation | compartment | EC | gene rule | PMID
5-aminosalicylic acid acetylation | 5-Aminosalicylic Acid (Mesalamine) + Acetyl-CoA -> N-Acetyl-5-Aminosalicylic Acid + CoA | cytosol | - | 527030.3.4868_48.peg | -
Glycerone Phosphate Phosphohydrolase (Fostamatinib) | O2 [extracellular space] + R788 (Fostamatinib) [extracellular space] -> CO2 [extracellular space] + H+ [cytosol] + phosphate [cytosol] + R406 [extracellular space] | several | - | 527030.3.4292.peg or 527030.3.5872.peg | -
Chloramphenicol Microbiota nitroreduction | Chloramphenicol + H+ + NADPH <-> H2O + NADP+ + Nitrosochloramphenicol | cytosol | - | 527030.3.4380.peg or 527030.3.4653.peg | -
Clonazepam Microbiota nitroreduction | Clonazepam + 3 H+ + 3 NADPH <-> 7-Aminoclonazepam + 2 H2O + 3 NADP+ | cytosol | - | 527030.3.4380.peg or 527030.3.4653.peg | -
Cytidine Deaminase (Gemcitabine) | Gemcitabine + H2O + H+ -> 2,2-Difluorodeoxyuridine + Ammonium | cytosol | - | 527030.3.3221.peg or 527030.3.5645.peg | -
Cytosine Deaminase (5-Fluorocytosine) | 5-Fluorocytosine + H2O + H+ -> 5-Fluorouracil + Ammonium | cytosol | - | 527030.3.5897.peg | -
5-aminosalicylic acid acetylation | Acetyl-CoA + Isoniazid <-> N-Acetylisoniazid + CoA | cytosol | - | 527030.3.4868_48.peg | -
Nitrazepam Microbiota nitroreduction | 3 H+ + 3 NADPH + Nitrazepam, Benzalin, Neozepam <-> 7-Amino Nitrozepam + 2 H2O + 3 NADP+ | cytosol | - | 527030.3.4380.peg or 527030.3.4653.peg | -

Subsystem: Drug metabolism